Glycolysis / gluconeogenesis in Saccharomyces cerevisiae S288C
Subsystem of The Consensus Genome-Scale Metabolic Model of Yeast (hongzhonglu/digital_cell_course), a genome-scale metabolic model of Saccharomyces cerevisiae S288C. It holds 25 reactions and 42 genes.

1. mitochondrial alcohol dehydrogenase, EC 1.1.1.1
   acetaldehyde + H+ + NADH -> ethanol + NAD  (mitochondrion)
   Genes: ADH4 [YGL256W] or ADH3 [YMR083W]
   Evidence: PMID 12499363

2. D-fructose 1-phosphate D-glyceraldehyde-3-phosphate-lyase, EC 4.1.2.13
   D-fructose 1-phosphate <-> D-glyceraldehyde + dihydroxyacetone phosphate  (cytoplasm)
   Genes: FBA1 [YKL060C]

3. fructose-bisphosphate aldolase, EC 4.1.2.13
   D-fructose 1,6-bisphosphate <-> dihydroxyacetone phosphate + glyceraldehyde 3-phosphate  (cytoplasm)
   Genes: FBA1 [YKL060C]
   Evidence: PMID 8435847

4. sedoheptulose 1,7-bisphosphate D-glyceraldehyde-3-phosphate-lyase, EC 4.1.2.13
   sedoheptulose 1,7-bisphosphate <-> D-erythrose 4-phosphate + dihydroxyacetone phosphate  (cytoplasm)
   Genes: FBA1 [YKL060C]

5. triose-phosphate isomerase, EC 5.3.1.1
   dihydroxyacetone phosphate <-> glyceraldehyde 3-phosphate  (cytoplasm)
   Genes: TPI1 [YDR050C]
   Evidence: PMID 6759603

6. glyceraldehyde-3-phosphate dehydrogenase, EC 1.2.1.12
   glyceraldehyde 3-phosphate + NAD + phosphate <-> 1,3-bisphospho-D-glycerate + H+ + NADH  (cytoplasm)
   Genes: TDH3 [YGR192C] or TDH1 [YJL052W] or TDH2 [YJR009C]
   Evidence: PMID 3905788

7. diphosphoglyceromutase, EC 5.4.2.11
   1,3-bisphospho-D-glycerate <-> 2,3-bisphospho-D-glyceric acid + H+  (cytoplasm)
   Genes: GPM1 [YKL152C]
   Evidence: PMID 6313356

8. phosphoglycerate kinase, EC 2.7.2.3
   1,3-bisphospho-D-glycerate + ADP <-> 3-phosphonato-D-glycerate(3-) + ATP  (cytoplasm)
   Genes: PGK1 [YCR012W]
   Evidence: PMID 6347186

9. phosphoglycerate mutase, EC 5.4.2.11
   3-phosphonato-D-glycerate(3-) <-> 2-phospho-D-glyceric acid  (cytoplasm)
   Genes: YOR283W or GPM1 [YKL152C]
   Evidence: PMID 3033435

10. enolase, EC 4.2.1.11
   2-phospho-D-glyceric acid <-> H2O + phosphoenolpyruvate  (cytoplasm)
   Genes: ERR2 [YPL281C] or ENO1 [YGR254W] or ENO2 [YHR174W] or ERR3 [YMR323W] or ERR1 [YOR393W]
   Evidence: PMID 7520111

11. pyruvate kinase, EC 2.7.1.40
   ADP + H+ + phosphoenolpyruvate -> ATP + pyruvate  (cytoplasm)
   Genes: CDC19 [YAL038W] or PYK2 [YOR347C]
   Evidence: PMID 6185493

12. pyruvate decarboxylase, EC 4.1.1.-, 4.1.1.1, 4.1.1.43, 4.1.1.74
   H+ + pyruvate -> acetaldehyde + CO2  (cytoplasm)
   Genes: PDC6 [YGR087C] or PDC1 [YLR044C] or PDC5 [YLR134W]

13. aldehyde dehydrogenase (acetaldehyde, NADP), EC 1.2.1.4
   acetaldehyde + H2O + NADP(+) -> acetate + 2 H+ + NADPH  (cytoplasm)
   Genes: ALD6 [YPL061W]
   Evidence: PMID 15256563

14. pyruvate decarboxylase (acetoin-forming), EC 4.1.1.-, 4.1.1.1, 4.1.1.43, 4.1.1.74
   acetaldehyde + H+ + pyruvate -> (R)-acetoin + CO2  (cytoplasm)
   Genes: PDC6 [YGR087C] or PDC1 [YLR044C] or PDC5 [YLR134W]
   Evidence: PMID 12902239

15. alcohol dehydrogenase, (acetaldehyde to ethanol), EC 1.1.1.1
   acetaldehyde + H+ + NADH -> ethanol + NAD  (cytoplasm)
   Genes: ADH5 [YBR145W] or ADH1 [YOL086C]
   Evidence: PMID 12499363

16. acetaldehyde dehydrogenase, EC 1.2.1.3
   acetaldehyde + H2O + NAD -> acetate + 2 H+ + NADH  (cytoplasm)
   Genes: HFD1 [YMR110C] or ALD2 [YMR170C] or ALD5 [YER073W] or ALD4 [YOR374W]
   Note: MetaNetX ID curated (PR #220) | KEGG ID curated (PR #220) | model.S(601,851) curated (PR #222)

17. hexokinase (D-fructose:ATP), EC 2.7.1.1
   ATP + D-fructose -> ADP + D-fructose 6-phosphate + H+  (cytoplasm)
   Genes: NGK1 [YLR446W] or HXK1 [YFR053C] or HXK2 [YGL253W]

18. glucose-6-phosphate isomerase, EC 5.3.1.9
   D-glucose 6-phosphate <-> D-fructose 6-phosphate  (cytoplasm)
   Genes: PGI1 [YBR196C]
   Evidence: PMID 8435847
   Note: alternative MetaNetX ID MNXR130328 (PR #220)

19. phosphofructokinase, EC 2.7.1.11
   ATP + D-fructose 6-phosphate -> ADP + D-fructose 1,6-bisphosphate + H+  (cytoplasm)
   Genes: PFK1 [YGR240C] and PFK2 [YMR205C]
   Evidence: PMID 3007939

20. hexokinase (D-glucose:ATP), EC 2.7.1.1, 2.7.1.2
   ATP + D-glucose -> ADP + D-glucose 6-phosphate + H+  (cytoplasm)
   Genes: NGK1 [YLR446W] or GLK1 [YCL040W] or HXK1 [YFR053C] or HXK2 [YGL253W] or EMI2 [YDR516C]
   Evidence: PMID 6394965

21. hexokinase (D-mannose:ATP), EC 2.7.1.1
   ATP + D-mannose -> ADP + D-mannose 6-phosphate + H+  (cytoplasm)
   Genes: NGK1 [YLR446W] or HXK1 [YFR053C] or HXK2 [YGL253W]

22. pyruvate dehydrogenase, EC 1.2.4.1, 1.8.1.4, 2.3.1.12
   CoA + NAD + pyruvate -> acetyl-CoA + CO2 + NADH  (mitochondrion)
   Genes: PDB1 [YBR221C] and PDA1 [YER178W] and LPD1 [YFL018C] and PDX1 [YGR193C] and LAT1 [YNL071W]
   Evidence: PMID 8433986

23. alpha-D-Glucose 6-phosphate ketol-isomerase, EC 5.1.3.15
   alpha-D-Glucose 6-phosphate <-> beta-D-Glucose 6-phosphate  (cytoplasm)
   Genes: YMR099C
   Note: added after new annotation (PR #142)

24. phosphofructokinase (s7p), EC 2.7.1.11
   ATP + sedoheptulose 7-phosphate -> ADP + H+ + sedoheptulose 1,7-bisphosphate  (cytoplasm)
   Genes: PFK1 [YGR240C] and PFK2 [YMR205C]

25. sedoheptulose bisphosphatase, EC 3.1.3.37
   H2O + sedoheptulose 1,7-bisphosphate -> phosphate + sedoheptulose 7-phosphate  (cytoplasm)
   Genes: SHB17 [YKR043C]
   Evidence: PMID 21663798, 22672422
   Note: model.S(610,855) curated (PR #222)